Cysteine and methionine metabolism in Lactiplantibacillus plantarum subsp. plantarum
Subsystem of Lactobacillus plantarum subsp. plantarum strain wikim18 (Tjmoutinho/Lactobacillus), a genome-scale metabolic model of Lactiplantibacillus plantarum subsp. plantarum. It holds 17 reactions and 20 genes.
The model file names no subsystems; reactions are grouped by the subsystem or pathway that their identifiers have in BiGG, VMH, KEGG or MetaCyc, so a group may be only a fragment of its pathway.

reaction | equation | compartment | EC | gene rule | PMID
rxn00423_c: acetyl-CoA:L-serine O-acetyltransferase | Acetyl-CoA + L-Serine => CoA + O-Acetyl-L-serine | cytosol | 2.3.1.30 | 337330_._6_._peg_._2425 | -
rxn01021_c: Methylthioadenosine methylthioribohydrolase | H2O + 5-Methylthioadenosine <=> Adenine + 5-Methylthio-D-ribose | cytosol | 3.2.2.16, 3.2.2.9 | 337330_._6_._peg_._1412 and 337330_._6_._peg_._1412 | -
rxn00143_c: S-Adenosyl-L-homocysteine homocysteinylribohydrolase | H2O + S-Adenosyl-homocysteine <=> Adenine + S-Ribosylhomocysteine | cytosol | 3.2.2.9 | 337330_._6_._peg_._1412 and 337330_._6_._peg_._1412 | -
rxn00566_c: L-Cysteine hydrogen-sulfide-lyase (deaminating; pyruvate-forming) | H2O + L-Cysteine => NH3 + Pyruvate + H+ + H2S | cytosol | 4.1.99.1, 4.4.1.1, 4.4.1.28 | 337330_._6_._peg_._2426 | -
rxn05957_c: O4-succinyl-L-homoserine:hydrogen sulfide S-(3-amino-3-carboxypropyl)transferase | H2S + O-Succinyl-L-homoserine => Succinate + Homocysteine | cytosol | 2.5.1.-, 2.5.1.48 | 337330_._6_._peg_._3119 or 337330_._6_._peg_._3120 | -
rxn00452_c: S-Adenosyl-L-methionine:L-homocysteine S-methyltransferase | S-Adenosyl-L-methionine + Homocysteine => S-Adenosyl-homocysteine + L-Methionine + H+ | cytosol | 2.1.1.10 | 337330_._6_._peg_._2688 | -
rxn00141_c: S-Adenosyl-L-homocysteine hydrolase | H2O + S-Adenosyl-homocysteine <=> Homocysteine + Adenosine | cytosol | 3.3.1.1 | 337330_._6_._peg_._430 | -
rxn03052_c: 5-Methyltetrahydropteroyltri-L-glutamate:L-homocysteine S-methyltransferase | Homocysteine + 5-Methyltetrahydropteroyltri-L-glutamate <=> L-Methionine + Tetrahydropteroyltri-L-glutamate | cytosol | 2.1.1.14 | 337330_._6_._peg_._1757 or 337330_._6_._peg_._2721 | -
rxn00126_c: ATP:L-methionine S-adenosyltransferase | H2O + ATP + L-Methionine => Phosphate + PPi + S-Adenosyl-L-methionine + H+ | cytosol | 2.5.1.6 | 337330_._6_._peg_._2691 | -
rxn05108_c: 2-keto-4-methylthiobutyrate transamination | L-Glutamate + 4-methylthio 2-oxobutyrate <=> 2-Oxoglutarate + L-Methionine | cytosol | 2.6.1.5, 2.6.1.57 | 337330_._6_._peg_._2639 | -
rxn00952_c: O-acetyl-L-homoserine:hydrogen sulfide S-(3-amino-3-carboxypropyl)transferase | H2S + O-Acetyl-L-homoserine => Acetate + Homocysteine | cytosol | 2.5.1.49, 4.2.99.10 | 337330_._6_._peg_._3119 or 337330_._6_._peg_._3120 | -
rxn02302_c: O-Acetyl-L-homoserine succinate-lyase (adding cysteine) | L-Cysteine + O-Acetyl-L-homoserine <=> Acetate + H+ + Cystathionine | cytosol | 2.5.1.48 | 337330_._6_._peg_._755 | -
rxn01303_c: Acetyl-CoA:L-homoserine O-acetyltransferase | Acetyl-CoA + L-Homoserine <=> CoA + O-Acetyl-L-homoserine | cytosol | 2.3.1.31 | 337330_._6_._peg_._2291 | -
rxn06078_c: O-acetyl-L-homoserine acetate-lyase (L-homocysteine forming) | H2S2O3 + O-Acetyl-L-homoserine + trdrd => Acetate + H+ + Sulfite + Homocysteine + trdox | cytosol | - | 337330_._6_._peg_._3119 or 337330_._6_._peg_._3120 | -
rxn02228_c: 3-Mercaptolactate:NAD+ oxidoreductase | NAD + 3-Mercaptolactate <=> NADH + H+ + Mercaptopyruvate | cytosol | 1.1.1.27 | 337330_._6_._peg_._1109 or 337330_._6_._peg_._1321 or 337330_._6_._peg_._2203 or 337330_._6_._peg_._2283 or 337330_._6_._peg_._409 or 337330_._6_._peg_._75 | -
rxn01304_c: Succinyl-CoA:L-homoserine O-succinyltransferase | Succinyl-CoA + L-Homoserine => CoA + O-Succinyl-L-homoserine | cytosol | 2.3.1.46 | 337330_._6_._peg_._3118 | -
rxn00740_c: O-Succinyl-L-homoserine succinate-lyase (deaminating; 2-oxobutanoate-forming) | H2O + O-Succinyl-L-homoserine => NH3 + Succinate + H+ + 2-Oxobutyrate | cytosol | 2.5.1.48, 4.3.1.- | 337330_._6_._peg_._755 | -